ML_bin_9_pep (JianfengLiu1/Biohydrogen_GEMs_iMeta): Intracellular demand
Organism: an organism or community that the file does not name
1 reaction.
The model file names no subsystems; reactions are grouped by the subsystem or pathway that their identifiers have in BiGG, VMH, KEGG or MetaCyc, so a group may be only a fragment of its pathway.

Boundary reactions, cytosol, leaves the system: 4-Hydroxy-benzyl alcohol.